YL45 (AGStecher/OMM12-Resource): glucosinolate biosynthesis from tryptophan
Organism: Turicimonas muris
7 reactions and 1 gene.

reaction | equation | compartment | EC | gene rule | PMID
rxn00566_c0: L-Cysteine hydrogen-sulfide-lyase (deaminating; pyruvate-forming) | H2O + L-Cysteine => H+ + Pyruvate + NH3 + H2S | cytosol | 4.4.1.13, 4.4.1.6, 4.4.1.8 | QQQ95753_1 | -
rxn01735_c0: L-Cystine L-Cysteine-lyase (deaminating) | H2O + L-Cystine <=> Pyruvate + NH3 + Thiocysteine | cytosol | 4.4.1.13, 4.4.1.6, 4.4.1.8 | QQQ95753_1 | -
rxn00950_c0: Cystathionine L-homocysteine-lyase (deaminating) | H2O + Cystathionine => Pyruvate + NH3 + Homocysteine | cytosol | 4.4.1.13, 4.4.1.6, 4.4.1.8 | QQQ95753_1 | -
rxn03379_c0: Selenocystathionine L-homocysteine-lyase (deaminating) | H2O + Selenocystathionine => Pyruvate + NH3 + Selenohomocysteine | cytosol | 4.4.1.13, 4.4.1.6, 4.4.1.8 | QQQ95753_1 | -
rxn06282_c0: S-Alkyl-L-cysteine alkylthiol-lyase (deaminating) | H2O + H+ + S-Alkyl-L-cysteine => Pyruvate + NH3 + Alkyl thiol | cytosol | 4.4.1.13, 4.4.1.6, 4.4.1.8 | QQQ95753_1 | -
rxn06404_c0: RS-CH2-CH(NH3+)COO- thiol-lyase (deaminating) | H2O + H+ + S-Aryl-L-cysteine => Pyruvate + NH3 + RSH | cytosol | 4.4.1.13, 4.4.1.6, 4.4.1.8 | QQQ95753_1 | -
rxn15166_c0: L-cystathionine L-homocysteine-lyase (deaminating; pyruvate-forming) | H2O + (2R)-2-azaniumyl-4-{[(2R)-2-azaniumyl-2-carboxylatoethyl]sulfanyl}butanoate => Pyruvate + NH3 + Homocysteine | cytosol | 4.4.1.13, 4.4.1.6, 4.4.1.8 | QQQ95753_1 | -